Pathway: Sphingolipid metabolism - Agrobacterium pusense IRBG74
KEGG pathway rir00600
Organism: Agrobacterium pusense IRBG74 (Prokaryotes > Bacteria > Alphaproteobacteria > Agrobacterium)
Genes are placed on KEGG's reference pathway by orthology. The organism may not use every step.
Only part of this genome's gene assignments is listed here.
Class: Metabolism > Lipid metabolism

[Reactions]
* N-Acylsphingosine => Glucosylceramide. UDP-glucose + N-Acylsphingosine <=> UDP + Glucosylceramide (R01497, EC 2.4.1.80). Catalysed by ceramide glucosyltransferase: BN877_I1820.
* Digalactosylceramide => Galactosylceramide. Digalactosylceramide + H2O <=> Galactosylceramide + D-Galactose (R04019, EC 3.2.1.22). Catalysed by alpha-galactosidase: melA1 (BN877_II1755), melA2 (BN877_II1760).
* Gangliotriaosylceramide-II3 sulfate => Lactosylceramide sulfate. Gangliotriaosylceramide-II3 sulfate + H2O <=> Lactosylceramide sulfate + N-Acetyl-D-galactosamine (R12963, EC 3.2.1.52). Catalysed by hexosaminidase: BN877_I2681.
* Globoside => alpha-D-Galactosyl-(1->4)-beta-D-galactosyl-(1->4)-beta-D-glucosyl-(1<->1)-ceramide. alpha-D-Galactosyl-(1->4)-beta-D-galactosyl-(1->4)-beta-D-glucosyl-(1<->1)-ceramide + N-Acetyl-D-galactosamine <=> Globoside + H2O (R04184, EC 3.2.1.52). Catalysed by hexosaminidase: BN877_I2681.
* alpha-D-Galactosyl-(1->4)-beta-D-galactosyl-(1->4)-beta-D-glucosyl-(1<->1)-ceramide => Lactosylceramide. alpha-D-Galactosyl-(1->4)-beta-D-galactosyl-(1->4)-beta-D-glucosyl-(1<->1)-ceramide + H2O <=> D-Galactose + Lactosylceramide (R03618, EC 3.2.1.22). Catalysed by alpha-galactosidase: melA1, melA2.
* N-Acetyl-D-galactosaminyl-(N-acetylneuraminyl)-D-galactosyl-D-glucosylceramide => GM3. N-Acetyl-D-galactosaminyl-(N-acetylneuraminyl)-D-galactosyl-D-glucosylceramide + H2O <=> GM3 + N-Acetyl-D-galactosamine (R04586, EC 3.2.1.52). Catalysed by hexosaminidase: BN877_I2681.
* GA2 => Lactosylceramide. GA2 + H2O <=> Lactosylceramide + N-Acetyl-D-galactosamine (R03492, EC 3.2.1.52). Catalysed by hexosaminidase: BN877_I2681.
